Purine and Pyrimidine Biosynthesis in an organism or community that the file does not name
Subsystem of iECs_1301 (pascalaldo/bigg_models_data), a genome-scale metabolic model of an organism or community that the file does not name. It holds 26 reactions and 22 genes.

1. phosphoribosylaminoimidazole carboxylase (mutase rxn) (AIRC3), EC 5.4.99.18
   5-amino-1-(5-phospho-D-ribosyl)imidazole-4-carboxylate <=> 5-phosphoribosyl-5-carboxyaminoimidazole  (cytosol)
   Genes: ECs0585

2. aspartate carbamoyltransferase (ASPCT), EC 2.1.3.2
   Carbamoyl phosphate + L-Aspartate => N-Carbamoyl-L-aspartate + Phosphate + H+  (cytosol)
   Genes: (ECs5221 and ECs5222) or ECs5222

3. dihydroorotase (DHORTS), EC 3.5.2.3
   (S)-Dihydroorotate + H2O <=> N-Carbamoyl-L-aspartate + H+  (cytosol)
   Genes: ECs1440

4. CTP synthase (glutamine) (CTPS2), EC 6.3.4.2
   ATP + L-Glutamine + UTP + H2O => L-Glutamate + Phosphate + CTP + 2 H+ + ADP  (cytosol)
   Genes: ECs3640

5. dihydoorotic acid dehydrogenase (quinone8) (DHORD2)
   (S)-Dihydroorotate + Ubiquinone-8 => Ubiquinol-8 + Orotate  (cytosol)
   Genes: ECs1029

6. orotate phosphoribosyltransferase (ORPT), EC 2.4.2.10
   Orotidine 5'-phosphate + Diphosphate <=> 5-Phospho-alpha-D-ribose 1-diphosphate + Orotate  (cytosol)
   Genes: ECs4517

7. glutamine phosphoribosyldiphosphate amidotransferase (GLUPRT), EC 2.4.2.14
   L-Glutamine + 5-Phospho-alpha-D-ribose 1-diphosphate + H2O => L-Glutamate + 5-Phospho-beta-D-ribosylamine + Diphosphate  (cytosol)
   Genes: ECs3196

8. phosphoribosylglycinamide synthase (PRAGSr), EC 6.3.4.13
   5-Phospho-beta-D-ribosylamine + Glycine + ATP <=> Phosphate + H+ + N1-(5-Phospho-D-ribosyl)glycinamide + ADP  (cytosol)
   Genes: ECs4928

9. phosphoribosylglycinamide formyltransferase (GARFT), EC 2.1.2.2
   10-Formyltetrahydrofolate + N1-(5-Phospho-D-ribosyl)glycinamide <=> 5,6,7,8-Tetrahydrofolate + H+ + N2-Formyl-N1-(5-phospho-D-ribosyl)glycinamide  (cytosol)
   Genes: ECs3362

10. phosphoribosylformylglycinamidine synthase (PRFGS), EC 6.3.5.3
   ATP + L-Glutamine + N2-Formyl-N1-(5-phospho-D-ribosyl)glycinamide + H2O => L-Glutamate + Phosphate + 2-(Formamido)-N1-(5-phospho-D-ribosyl)acetamidine + H+ + ADP  (cytosol)
   Genes: ECs3423

11. phosphoribosylaminoimidazole synthase (PRAIS), EC 6.3.3.1
   2-(Formamido)-N1-(5-phospho-D-ribosyl)acetamidine + ATP => Phosphate + 2 H+ + ADP + 5-amino-1-(5-phospho-D-ribosyl)imidazole  (cytosol)
   Genes: ECs3361

12. phosphoribosylaminoimidazole carboxylase (AIRC2), EC 6.3.4.18
   Bicarbonate + ATP + 5-amino-1-(5-phospho-D-ribosyl)imidazole => Phosphate + ADP + H+ + 5-phosphoribosyl-5-carboxyaminoimidazole  (cytosol)
   Genes: ECs0584

13. phosphoribosylaminoimidazolecarboxamide formyltransferase (AICART), EC 2.1.2.3
   10-Formyltetrahydrofolate + 5-Amino-1-(5-Phospho-D-ribosyl)imidazole-4-carboxamide <=> 5,6,7,8-Tetrahydrofolate + 5-Formamido-1-(5-phospho-D-ribosyl)imidazole-4-carboxamide  (cytosol)
   Genes: ECs4929

14. IMP cyclohydrolase (IMPC), EC 2.1.2.3, 3.5.4.10
   IMP + H2O <=> 5-Formamido-1-(5-phospho-D-ribosyl)imidazole-4-carboxamide  (cytosol)
   Genes: ECs4929

15. GAR transformylase-T (GART), EC 2.1.2, 2.1.2.-
   ATP + N1-(5-Phospho-D-ribosyl)glycinamide + Formate => N2-Formyl-N1-(5-phospho-D-ribosyl)glycinamide + Phosphate + H+ + ADP  (cytosol)
   Genes: ECs2559

16. dihydroorotic acid (menaquinone-8) (DHORD5)
   (S)-Dihydroorotate + Menaquinone 8 => Menaquinol 8 + Orotate  (cytosol)
   Genes: ECs1029

17. orotidine-5'-phosphate decarboxylase (OMPDC), EC 4.1.1.23
   H+ + Orotidine 5'-phosphate => CO2 + UMP  (cytosol)
   Genes: ECs1854

18. phosphoribosylaminoimidazolesuccinocarboxamide synthase (PRASCSi), EC 6.3.2.6
   5-amino-1-(5-phospho-D-ribosyl)imidazole-4-carboxylate + L-Aspartate + ATP => Phosphate + (S)-2-[5-Amino-1-(5-phospho-D-ribosyl)imidazole-4-carboxamido]succinate + H+ + ADP  (cytosol)
   Genes: ECs3338

19. adenylosuccinate lyase (ADSL2r), EC 4.3.2.2
   (S)-2-[5-Amino-1-(5-phospho-D-ribosyl)imidazole-4-carboxamido]succinate <=> Fumarate + 5-Amino-1-(5-Phospho-D-ribosyl)imidazole-4-carboxamide  (cytosol)
   Genes: ECs1603

20. adenylsuccinate lyase (ADSL1r), EC 4.3.2.2
   N6-(1,2-Dicarboxyethyl)-AMP <=> Fumarate + AMP  (cytosol)
   Genes: ECs1603

21. Fumarate dependent DHORD (DHORDfum), EC 1.3.98.1
   Fumarate + (S)-Dihydroorotate => Succinate + Orotate  (cytosol)

22. phosphoribosylaminoimidazolesuccinocarboxamide synthase (PRASCS)
   ATP + 5-amino-1-(5-phospho-D-ribosyl)imidazole-4-carboxylate + L-Aspartate <=> Phosphate + (S)-2-[5-Amino-1-(5-phospho-D-ribosyl)imidazole-4-carboxamido]succinate + H+ + ADP  (cytosol)
   Genes: ECs3338

23. adenylosuccinate synthase (ADSS), EC 6.3.4.4
   L-Aspartate + IMP + GTP => GDP + Phosphate + N6-(1,2-Dicarboxyethyl)-AMP + 2 H+  (cytosol)
   Genes: ECs5153

24. GMP reductase (GMPR), EC 1.7.1.7
   2 H+ + NADPH + GMP => NADP+ + IMP + Ammonium  (cytosol)
   Genes: ECs0108

25. IMP dehydrogenase (IMPD), EC 1.1.1.205
   IMP + NAD+ + H2O => NADH + H+ + Xanthosine 5'-phosphate  (cytosol)
   Genes: ECs3370

26. GMP synthase (GMPS2), EC 6.3.5.2
   ATP + L-Glutamine + Xanthosine 5'-phosphate + H2O => L-Glutamate + 2 H+ + GMP + Diphosphate + AMP  (cytosol)
   Genes: ECs3369

Genes: ECs1603, ECs5153, ECs4929, ECs0584, ECs0585, ECs5221, ECs5222, ECs3640, ECs1029, ECs1440, ECs3362, ECs2559, ECs3196, ECs0108, ECs3369, ECs3370, ECs1854, ECs4517, ECs4928, ECs3361, ECs3338, ECs3423